A KEGG organism pathway
Organism: Shewanella sp. ANA-3 (Prokaryotes > Bacteria > other Gammaproteobacteria > Shewanella) (part 8 of 8)
Projected from a reference pathway through KEGG orthologs, so not all of it need apply to this organism.

Further reactions:
  Cys-Gly <=> Glycine + L-Cysteine. Cys-Gly + H2O <=> L-Cysteine + Glycine (R00899, EC 3.4.11.1, 3.4.11.2, 3.4.11.23, 3.4.13.-). Catalysed by leucyl aminopeptidase: Shewana3_0951, Shewana3_3006, Shewana3_3324; aminopeptidase N: Shewana3_0897, Shewana3_1779; dipeptidase D: Shewana3_0950, Shewana3_2491; PepB aminopeptidase: Shewana3_3402.
  Glutathione <=> (5-L-Glutamyl)-L-amino acid. Glutathione + L-Amino acid <=> Cys-Gly + (5-L-Glutamyl)-L-amino acid (R01262, EC 2.3.2.2). Catalysed by gamma-glutamyltranspeptidase / glutathione hydrolase: Shewana3_2487, Shewana3_3514.
  Glutathione <=> R-S-Glutathione. RX + Glutathione <=> Halide + R-S-Glutathione (R03522, EC 2.5.1.18). Catalysed by glutathione S-transferase: Shewana3_0013, Shewana3_0755, Shewana3_2262, Shewana3_3519, Shewana3_4049.
  R-S-Glutathione <=> R-S-Cysteinylglycine. R-S-Glutathione + H2O <=> R-S-Cysteinylglycine + L-Glutamate (R03916, EC 2.3.2.2). Catalysed by gamma-glutamyltranspeptidase / glutathione hydrolase: Shewana3_2487, Shewana3_3514.
  R-S-Cysteinylglycine <=> S-Substituted L-cysteine. R-S-Cysteinylglycine + H2O <=> S-Substituted L-cysteine + Glycine (R04951, EC 3.4.11.1, 3.4.11.2, 3.4.11.23, 3.4.13.-). Catalysed by leucyl aminopeptidase: Shewana3_0951, Shewana3_3006, Shewana3_3324; aminopeptidase N: Shewana3_0897, Shewana3_1779; dipeptidase D: Shewana3_0950, Shewana3_2491; PepB aminopeptidase: Shewana3_3402.
  Glutathione disulfide <=> Glutathione. 2 Glutathione + NADP+ <=> Glutathione disulfide + NADPH + H+ (R00115, EC 1.8.1.7). Catalysed by glutathione reductase (NADPH): Shewana3_4054.
  Glutathione disulfide <=> Glutathione. Hydrogen peroxide + 2 Glutathione <=> Glutathione disulfide + 2 H2O (R00274, EC 1.11.1.9). Catalysed by glutathione peroxidase: Shewana3_1197, Shewana3_2875.
  Glutathione disulfide <=> Glutathione. 2 Glutathione + ROOH <=> Glutathione disulfide + H2O + ROH (R12578, EC 1.11.1.27). Catalysed by glutaredoxin/glutathione-dependent peroxiredoxin: Shewana3_4020.
  Tetrathionate <=> Thiosulfate. Tetrathionate + 2 e- <=> 2 Thiosulfate (R10150). Catalysed by tetrathionate reductase subunit A: Shewana3_0633; tetrathionate reductase subunit B: Shewana3_0635; tetrathionate reductase subunit C: Shewana3_0634.
  Nitroalkane <=> Nitrite. Ethylnitronate + Oxygen + Reduced FMN <=> Acetaldehyde + Nitrite + FMN + H2O (R00025, EC 1.13.12.16). Catalysed by nitronate monooxygenase: Shewana3_0474.
  Peptide <=> L-Proline. Peptide + H2O <=> L-Proline + Peptide (R00135, EC 3.4.11.5). Catalysed by proline iminopeptidase: Shewana3_0312.
  4-Hydroxy-2-oxoglutarate <=> Glyoxylate. 4-Hydroxy-2-oxoglutarate <=> Pyruvate + Glyoxylate (R00470, EC 4.1.3.42). Catalysed by 2-dehydro-3-deoxyphosphogluconate aldolase / (4S)-4-hydroxy-2-oxoglutarate aldolase: Shewana3_2148.
  L-Asparagine <=> L-Aspartate. L-Asparagine + H2O <=> L-Aspartate + Ammonia (R00485, EC 3.5.1.1). Catalysed by L-asparaginase: Shewana3_1963; L-asparaginase / beta-aspartyl-peptidase: Shewana3_1895.
  L-Asparagine <=> L-Aspartate. ATP + L-Aspartate + L-Glutamine + H2O <=> AMP + Diphosphate + L-Asparagine + L-Glutamate (R00578, EC 6.3.5.4). Catalysed by asparagine synthase (glutamine-hydrolysing): Shewana3_2549.
  ITP <=> IDP. ITP + H2O <=> IDP + Orthophosphate (R00719, EC 3.6.1.73). Catalysed by inosine/xanthosine triphosphatase: Shewana3_3367.
  ITP <=> IMP. ITP + H2O <=> IMP + Diphosphate (R00720, EC 3.6.1.66). Catalysed by XTP/dITP diphosphohydrolase: Shewana3_1189; nucleoside triphosphate diphosphatase: Shewana3_1114.
  ITP <=> IDP. ATP + IDP <=> ADP + ITP (R00722, EC 2.7.4.6). Catalysed by nucleoside-diphosphate kinase: Shewana3_2272.
  Ethanol <=> Acetaldehyde. Ethanol + NADP+ <=> Acetaldehyde + NADPH + H+ (R00746, EC 1.1.1.2). Catalysed by alcohol dehydrogenase (NADP+): Shewana3_1694.
  Ethanol <=> Acetaldehyde. Ethanol + NAD+ <=> Acetaldehyde + NADH + H+ (R00754, EC 1.1.1.1). Catalysed by S-(hydroxymethyl)glutathione dehydrogenase / alcohol dehydrogenase: Shewana3_1837; acetaldehyde dehydrogenase / alcohol dehydrogenase: Shewana3_1788; alcohol dehydrogenase: Shewana3_2938.
  D-Ribose <=> D-Ribose 5-phosphate. ATP + D-Ribose <=> ADP + D-Ribose 5-phosphate (R01051, EC 2.7.1.15). Catalysed by ribokinase: Shewana3_3477.
  ADP-ribose <=> D-Ribose 5-phosphate. ADP-ribose + H2O <=> AMP + D-Ribose 5-phosphate (R01054, EC 3.6.1.13, 3.6.1.-). Catalysed by ADP-ribose diphosphatase: Shewana3_0726; ADP compounds hydrolase: Shewana3_0169.
  Butanal <=> Butanoyl-CoA. Butanal + CoA + NAD+ <=> Butanoyl-CoA + NADH + H+ (R01172, EC 1.2.1.10). Catalysed by acetaldehyde dehydrogenase / alcohol dehydrogenase: Shewana3_1788.
  O-Acetyl-L-homoserine <=> L-Homocysteine. O-Acetyl-L-homoserine + Hydrogen sulfide <=> L-Homocysteine + Acetate (R01287, EC 2.5.1.49). Catalysed by O-acetylhomoserine (thiol)-lyase: Shewana3_0930.
  5-Methylcytosine <=> Thymine. 5-Methylcytosine + H2O <=> Thymine + Ammonia (R01411, EC 3.5.4.1). Catalysed by cytosine/creatinine deaminase: Shewana3_2977.
  D-Xylose <=> D-Xylonolactone. D-Xylose + NAD+ <=> D-Xylonolactone + NADH + H+ (R01429, EC 1.1.1.175). Catalysed by D-xylose 1-dehydrogenase: Shewana3_2071.
  Cob(I)alamin <=> Cobamide coenzyme. ATP + Cob(I)alamin <=> Triphosphate + Cobamide coenzyme (R01492, EC 2.5.1.17). Catalysed by cob(I)alamin adenosyltransferase: Shewana3_3274.
  Deoxycytidine <=> dCMP. dCMP + H2O <=> Deoxycytidine + Orthophosphate (R01664, EC 3.1.3.5, 3.1.3.89, 3.1.3.-). Catalysed by 5'-nucleotidase: Shewana3_1224; 5'-nucleotidase: Shewana3_2547; 5'/3'-nucleotidase: Shewana3_1121; 5'-deoxynucleotidase: Shewana3_2146; pyrimidine 5'-nucleotidase: Shewana3_3797; 5'-nucleotidase / UDP-sugar diphosphatase: Shewana3_2454.
  Pyridoxal <=> Pyridoxamine. Pyridoxamine + H2O + Oxygen <=> Pyridoxal + Ammonia + Hydrogen peroxide (R01710, EC 1.4.3.5). Catalysed by pyridoxamine 5'-phosphate oxidase: Shewana3_1626.
  Pyridoxal <=> Pyridoxine. Pyridoxine + Oxygen <=> Pyridoxal + Hydrogen peroxide (R01711, EC 1.4.3.5). Catalysed by pyridoxamine 5'-phosphate oxidase: Shewana3_1626.
  (R)-S-Lactoylglutathione <=> (R)-Lactate. (R)-S-Lactoylglutathione + H2O <=> Glutathione + (R)-Lactate (R01736, EC 3.1.2.6). Catalysed by hydroxyacylglutathione hydrolase: Shewana3_1493, Shewana3_2369.
  O-Acetyl-L-homoserine <=> L-Homoserine. Acetyl-CoA + L-Homoserine <=> CoA + O-Acetyl-L-homoserine (R01776, EC 2.3.1.31). Catalysed by homoserine O-succinyltransferase/O-acetyltransferase: Shewana3_2772.
  D-Glucosamine <=> D-Glucosamine 6-phosphate. ATP + D-Glucosamine <=> ADP + D-Glucosamine 6-phosphate (R01961, EC 2.7.1.8). Catalysed by glucosamine kinase: Shewana3_3114.
  O-Acetyl-L-homoserine <=> L-Homocysteine. O-Acetyl-L-homoserine + Thiosulfate + Thioredoxin + H+ <=> L-Homocysteine + Sulfite + Thioredoxin disulfide + Acetate (R02026). Catalysed by cystathionine gamma-synthase: Shewana3_3614; O-acetylhomoserine (thiol)-lyase: Shewana3_0930.
  Mannitol <=> D-Mannitol 1-phosphate. D-Mannitol 1-phosphate + H2O <=> Mannitol + Orthophosphate (R02167, EC 3.1.3.22). Catalysed by mannitol-1-/sugar-/sorbitol-6-/2-deoxyglucose-6-phosphatase: Shewana3_0432.
  Arachidonate <=> Phosphatidylcholine. Phosphatidylcholine + H2O <=> 1-Acyl-sn-glycero-3-phosphocholine + Arachidonate (R01317, EC 3.1.1.4). Catalysed by phospholipase A1/A2: Shewana3_0861.
  Nicotinamide-beta-riboside <=> Nicotinamide. Nicotinamide-beta-riboside + Orthophosphate <=> Nicotinamide + alpha-D-Ribose 1-phosphate (R02294, EC 2.4.2.1). Catalysed by purine-nucleoside phosphorylase: Shewana3_1044, Shewana3_2503.
  Nicotinamide-beta-riboside <=> Nicotinamide D-ribonucleotide. Nicotinamide D-ribonucleotide + H2O <=> Nicotinamide-beta-riboside + Orthophosphate (R02323, EC 3.1.3.5). Catalysed by 5'-nucleotidase: Shewana3_1224; 5'-nucleotidase: Shewana3_2547; 5'/3'-nucleotidase: Shewana3_1121; 5'-nucleotidase / UDP-sugar diphosphatase: Shewana3_2454.
  Nicotinamide D-ribonucleotide <=> NAD+. NAD+ + H2O <=> AMP + Nicotinamide D-ribonucleotide (R00103, EC 3.6.1.9). Catalysed by nucleoside triphosphate diphosphatase: Shewana3_1114.
  Nicotinamide D-ribonucleotide <=> NAD+. ATP + Nicotinamide D-ribonucleotide <=> Diphosphate + NAD+ (R00137, EC 2.7.7.18). Catalysed by nicotinate-nucleotide adenylyltransferase: Shewana3_0998.
  Nicotinamide D-ribonucleotide <=> Nicotinate D-ribonucleotide. Nicotinamide D-ribonucleotide + H2O <=> Nicotinate D-ribonucleotide + Ammonia (R02322, EC 3.5.1.42). Catalysed by nicotinamide-nucleotide amidase: Shewana3_3908.
  Deoxycytidine <=> Deoxyuridine. Deoxycytidine + H2O <=> Deoxyuridine + Ammonia (R02485, EC 3.5.4.5). Catalysed by cytidine deaminase: Shewana3_2573.
  Deoxyuridine <=> dUMP. ATP + Deoxyuridine <=> ADP + dUMP (R02099, EC 2.7.1.21). Catalysed by thymidine kinase: Shewana3_1410.
  Deoxyuridine <=> dUMP. dUMP + H2O <=> Deoxyuridine + Orthophosphate (R02102, EC 3.1.3.5, 3.1.3.89, 3.1.3.-). Catalysed by 5'-nucleotidase: Shewana3_1224; 5'-nucleotidase: Shewana3_2547; 5'/3'-nucleotidase: Shewana3_1121; 5'-deoxynucleotidase: Shewana3_2146; pyrimidine 5'-nucleotidase: Shewana3_3797; 5'-nucleotidase / UDP-sugar diphosphatase: Shewana3_2454.
  Deoxyuridine <=> Uracil. Deoxyuridine + Orthophosphate <=> Uracil + 2-Deoxy-D-ribose 1-phosphate (R02484, EC 2.4.2.3, 2.4.2.4, 2.4.2.1). Catalysed by uridine phosphorylase: Shewana3_3680; thymidine phosphorylase: Shewana3_1042; purine-nucleoside phosphorylase: Shewana3_1044, Shewana3_2503.
  (R)-S-Lactoylglutathione <=> Methylglyoxal. (R)-S-Lactoylglutathione <=> Glutathione + Methylglyoxal (R02530, EC 4.4.1.5). Catalysed by lactoylglutathione lyase: Shewana3_2232.
  beta-D-Fructose 6-phosphate <=> alpha-D-Glucose 6-phosphate. alpha-D-Glucose 6-phosphate <=> beta-D-Fructose 6-phosphate (R02740, EC 5.3.1.9). Catalysed by glucose-6-phosphate isomerase: Shewana3_3148.
  2-Deoxy-D-ribose 1-phosphate <=> 2-Deoxy-D-ribose 5-phosphate (R02749, EC 5.4.2.7). Catalysed by phosphopentomutase: Shewana3_1043.
  2-Deoxy-D-ribose 5-phosphate <=> D-Glyceraldehyde 3-phosphate. 2-Deoxy-D-ribose 5-phosphate <=> D-Glyceraldehyde 3-phosphate + Acetaldehyde (R01066, EC 4.1.2.4). Catalysed by deoxyribose-phosphate aldolase: Shewana3_1041.
  2-Deoxy-D-ribose 5-phosphate <=> Deoxyribose. 2-Deoxy-D-ribose 5-phosphate + ADP <=> Deoxyribose + ATP (R02750, EC 2.7.1.15). Catalysed by ribokinase: Shewana3_3477.
  3-Oxoacyl-[acyl-carrier protein] <=> (3R)-3-Hydroxyacyl-[acyl-carrier protein]. (3R)-3-Hydroxyacyl-[acyl-carrier protein] + NADP+ <=> 3-Oxoacyl-[acyl-carrier protein] + NADPH + H+ (R02767, EC 1.1.1.100). Catalysed by 3-oxoacyl-[acyl-carrier protein] reductase: Shewana3_0327, Shewana3_2558, Shewana3_2765.
  (3R)-3-Hydroxyacyl-[acyl-carrier protein] <=> trans-2,3-Dehydroacyl-[acyl-carrier protein]. (3R)-3-Hydroxyacyl-[acyl-carrier protein] <=> trans-2,3-Dehydroacyl-[acyl-carrier protein] + H2O (R10208, EC 4.2.1.59). Catalysed by 3-hydroxyacyl-[acyl-carrier protein] dehydratase / trans-2-decenoyl-[acyl-carrier protein] isomerase: Shewana3_1606; 3-hydroxyacyl-[acyl-carrier-protein] dehydratase: Shewana3_2804.
  UDP-N-acetylmuramoyl-L-alanine <=> UDP-N-acetylmuramoyl-L-alanyl-D-glutamate. ATP + UDP-N-acetylmuramoyl-L-alanine + D-Glutamate <=> ADP + Orthophosphate + UDP-N-acetylmuramoyl-L-alanyl-D-glutamate (R02783, EC 6.3.2.9). Catalysed by UDP-N-acetylmuramoylalanine--D-glutamate ligase: Shewana3_3745.
  UDP-N-acetylmuramoyl-L-alanyl-gamma-D-glutamyl-L-lysine <=> UDPMurNAc(oyl-L-Ala-D-gamma-Glu-L-Lys-D-Ala-D-Ala). ATP + UDP-N-acetylmuramoyl-L-alanyl-gamma-D-glutamyl-L-lysine + D-Alanyl-D-alanine <=> ADP + Orthophosphate + UDPMurNAc(oyl-L-Ala-D-gamma-Glu-L-Lys-D-Ala-D-Ala) (R04573, EC 6.3.2.10). Catalysed by UDP-N-acetylmuramoyl-tripeptide--D-alanyl-D-alanine ligase: Shewana3_3747.
  UDPMurNAc(oyl-L-Ala-D-gamma-Glu-L-Lys-D-Ala-D-Ala) <=> MurAc(oyl-L-Ala-D-gamma-Glu-L-Lys-D-Ala-D-Ala)-diphospho-undecaprenol. UDPMurNAc(oyl-L-Ala-D-gamma-Glu-L-Lys-D-Ala-D-Ala) + di-trans,poly-cis-Undecaprenyl phosphate <=> UMP + MurAc(oyl-L-Ala-D-gamma-Glu-L-Lys-D-Ala-D-Ala)-diphospho-undecaprenol (R05629, EC 2.7.8.13). Catalysed by phospho-N-acetylmuramoyl-pentapeptide-transferase: Shewana3_3746.
  MurAc(oyl-L-Ala-D-gamma-Glu-L-Lys-D-Ala-D-Ala)-diphospho-undecaprenol <=> Undecaprenyl-diphospho-N-acetylmuramoyl-(N-acetylglucosamine)-L-alanyl-gamma-D-glutamyl-L-lysyl-D-alanyl-D-alanine. MurAc(oyl-L-Ala-D-gamma-Glu-L-Lys-D-Ala-D-Ala)-diphospho-undecaprenol + UDP-N-acetyl-alpha-D-glucosamine <=> Undecaprenyl-diphospho-N-acetylmuramoyl-(N-acetylglucosamine)-L-alanyl-gamma-D-glutamyl-L-lysyl-D-alanyl-D-alanine + UDP (R05662, EC 2.4.1.227). Catalysed by UDP-N-acetylglucosamine--N-acetylmuramyl-(pentapeptide) pyrophosphoryl-undecaprenol N-acetylglucosamine transferase: Shewana3_3743.
  XTP <=> Xanthosine 5'-phosphate. XTP + H2O <=> Xanthosine 5'-phosphate + Diphosphate (R02720, EC 3.6.1.66). Catalysed by XTP/dITP diphosphohydrolase: Shewana3_1189.
  Pantetheine <=> Pantetheine 4'-phosphate. ATP + Pantetheine <=> ADP + Pantetheine 4'-phosphate (R02971, EC 2.7.1.33). Catalysed by type I pantothenate kinase: Shewana3_0184.
  Leukotriene B4 <=> Leukotriene A4. Leukotriene A4 + H2O <=> Leukotriene B4 (R03057, EC 3.3.2.6). Catalysed by leukotriene-A4 hydrolase: Shewana3_2457, Shewana3_2876.
  UDP-N-acetylmuramoyl-L-alanine <=> UDP-N-acetylmuramate. ATP + UDP-N-acetylmuramate + L-Alanine <=> ADP + Orthophosphate + UDP-N-acetylmuramoyl-L-alanine (R03193, EC 6.3.2.8). Catalysed by UDP-N-acetylmuramate--alanine ligase: Shewana3_3742.
  O-Acetyl-L-homoserine <=> L-Cystathionine. O-Acetyl-L-homoserine + L-Cysteine <=> L-Cystathionine + Acetate (R03217, EC 2.5.1.48). Catalysed by cystathionine gamma-synthase: Shewana3_3614.
  2-Carboxy-2,5-dihydro-5-oxofuran-2-acetate <=> 2-Oxo-2,3-dihydrofuran-5-acetate. 2-Carboxy-2,5-dihydro-5-oxofuran-2-acetate <=> 2-Oxo-2,3-dihydrofuran-5-acetate + CO2 (R03470, EC 4.1.1.44). Catalysed by 4-carboxymuconolactone decarboxylase: Shewana3_3552.
  2',3'-Cyclic AMP <=> 3'-AMP. 2',3'-Cyclic AMP + H2O <=> 3'-AMP (R03537, EC 3.1.4.16). Catalysed by 2',3'-cyclic-nucleotide 2'-phosphodiesterase / 3'-nucleotidase: Shewana3_1585.
  3'-AMP <=> Adenosine. 3'-AMP + H2O <=> Adenosine + Orthophosphate (R01562, EC 3.1.3.6). Catalysed by 2',3'-cyclic-nucleotide 2'-phosphodiesterase / 3'-nucleotidase: Shewana3_1585; 5'/3'-nucleotidase: Shewana3_1121.
  2',3'-Cyclic UMP <=> 3'-UMP. 2',3'-Cyclic UMP + H2O <=> 3'-UMP (R03538, EC 3.1.4.16). Catalysed by 2',3'-cyclic-nucleotide 2'-phosphodiesterase / 3'-nucleotidase: Shewana3_1585.
  3'-UMP <=> Uridine. 3'-UMP + H2O <=> Uridine + Orthophosphate (R01877, EC 3.1.3.6). Catalysed by 2',3'-cyclic-nucleotide 2'-phosphodiesterase / 3'-nucleotidase: Shewana3_1585; 5'/3'-nucleotidase: Shewana3_1121.
  Carbamate <=> Carbamoyl phosphate. ATP + Carbamate <=> ADP + Carbamoyl phosphate (R01395, EC 6.3.5.5). Catalysed by carbamoyl-phosphate synthase large subunit: Shewana3_0968; carbamoyl-phosphate synthase small subunit: Shewana3_0967.
  L-Selenocysteine <=> L-Alanine + Hydrogen selenide. L-Selenocysteine + Reduced acceptor <=> Hydrogen selenide + L-Alanine + Acceptor (R03599, EC 4.4.1.16). Catalysed by cysteine desulfurase / selenocysteine lyase: Shewana3_0808.
  Hydrogen selenide <=> Selenophosphoric acid. ATP + Hydrogen selenide + H2O <=> AMP + Selenophosphoric acid + Orthophosphate (R03595, EC 2.7.9.3). Catalysed by selenide, water dikinase: Shewana3_0176.
  Selenophosphoric acid <=> L-Selenocysteinyl-tRNA(Sec). L-Seryl-tRNA(Sec) + Selenophosphoric acid <=> L-Selenocysteinyl-tRNA(Sec) + Orthophosphate (R08219, EC 2.9.1.1). Catalysed by L-seryl-tRNA(Ser) seleniumtransferase: Shewana3_0106.
  Linoleate <=> Phosphatidylcholine. Phosphatidylcholine + H2O <=> 1-Acyl-sn-glycero-3-phosphocholine + Linoleate (R07064, EC 3.1.1.4). Catalysed by phospholipase A1/A2: Shewana3_0861.
  Glutaminyl-tRNA <=> L-Glutamine. ATP + L-Glutamine + tRNA(Gln) <=> AMP + Diphosphate + Glutaminyl-tRNA (R03652, EC 6.1.1.18). Catalysed by glutaminyl-tRNA synthetase: Shewana3_2669.
  Phylloquinone <=> Phylloquinol. Phylloquinone + NADH + H+ <=> Phylloquinol + NAD+ (R03816, EC 1.6.5.2). Catalysed by NAD(P)H dehydrogenase (quinone): Shewana3_0087.
  2',3'-Cyclic CMP <=> 3'-CMP. 2',3'-Cyclic CMP + H2O <=> 3'-CMP (R03929, EC 3.1.4.16). Catalysed by 2',3'-cyclic-nucleotide 2'-phosphodiesterase / 3'-nucleotidase: Shewana3_1585.
  3'-CMP <=> Cytidine. 3'-CMP + H2O <=> Cytidine + Orthophosphate (R02370, EC 3.1.3.6). Catalysed by 2',3'-cyclic-nucleotide 2'-phosphodiesterase / 3'-nucleotidase: Shewana3_1585; 5'/3'-nucleotidase: Shewana3_1121.
  3-Hydroxyisovaleryl-CoA <=> 3-Methylcrotonyl-CoA. 3-Hydroxyisovaleryl-CoA <=> 3-Methylcrotonyl-CoA + H2O (R04137, EC 4.2.1.17). Catalysed by 3-hydroxyacyl-CoA dehydrogenase / enoyl-CoA hydratase / 3-hydroxybutyryl-CoA epimerase: Shewana3_1461; 3-hydroxyacyl-CoA dehydrogenase / enoyl-CoA hydratase / 3-hydroxybutyryl-CoA epimerase / enoyl-CoA isomerase: Shewana3_0024.
  Globoside <=> alpha-D-Galactosyl-(1->4)-beta-D-galactosyl-(1->4)-beta-D-glucosyl-(1<->1)-ceramide. alpha-D-Galactosyl-(1->4)-beta-D-galactosyl-(1->4)-beta-D-glucosyl-(1<->1)-ceramide + N-Acetyl-D-galactosamine <=> Globoside + H2O (R04184, EC 3.2.1.52). Catalysed by hexosaminidase: Shewana3_3115.
  (2S,3S)-3-Hydroxy-2-methylbutanoyl-CoA <=> 2-Methylacetoacetyl-CoA. (2S,3S)-3-Hydroxy-2-methylbutanoyl-CoA + NAD+ <=> 2-Methylacetoacetyl-CoA + NADH + H+ (R04203, EC 1.1.1.35). Catalysed by 3-hydroxyacyl-CoA dehydrogenase / enoyl-CoA hydratase / 3-hydroxybutyryl-CoA epimerase: Shewana3_1461; 3-hydroxyacyl-CoA dehydrogenase / enoyl-CoA hydratase / 3-hydroxybutyryl-CoA epimerase / enoyl-CoA isomerase: Shewana3_0024.
  (2S,3S)-3-Hydroxy-2-methylbutanoyl-CoA <=> 2-Methylbut-2-enoyl-CoA. (2S,3S)-3-Hydroxy-2-methylbutanoyl-CoA <=> 2-Methylbut-2-enoyl-CoA + H2O (R04204, EC 4.2.1.17). Catalysed by 3-hydroxyacyl-CoA dehydrogenase / enoyl-CoA hydratase / 3-hydroxybutyryl-CoA epimerase: Shewana3_1461; 3-hydroxyacyl-CoA dehydrogenase / enoyl-CoA hydratase / 3-hydroxybutyryl-CoA epimerase / enoyl-CoA isomerase: Shewana3_0024.
  N-Acetyl-D-galactosaminyl-(N-acetylneuraminyl)-D-galactosyl-D-glucosylceramide <=> GM3. N-Acetyl-D-galactosaminyl-(N-acetylneuraminyl)-D-galactosyl-D-glucosylceramide + H2O <=> GM3 + N-Acetyl-D-galactosamine (R04586, EC 3.2.1.52). Catalysed by hexosaminidase: Shewana3_3115.
  L-Selenocysteine <=> L-Selenocystathionine. O-Phosphorylhomoserine + L-Selenocysteine <=> L-Selenocystathionine + Orthophosphate (R04944, EC 2.5.1.48). Catalysed by cystathionine gamma-synthase: Shewana3_3614.
  L-Selenocystathionine <=> Selenohomocysteine. L-Selenocystathionine + H2O <=> Selenohomocysteine + Ammonia + Pyruvate (R04941, EC 4.4.1.13). Catalysed by cysteine-S-conjugate beta-lyase: Shewana3_2414.
  Selenohomocysteine <=> L-Selenomethionine. Selenohomocysteine + 5-Methyltetrahydropteroyltri-L-glutamate <=> L-Selenomethionine + Tetrahydropteroyltri-L-glutamate (R09365, EC 2.1.1.13, 2.1.1.14). Catalysed by 5-methyltetrahydrofolate--homocysteine methyltransferase: Shewana3_3282; 5-methyltetrahydropteroyltriglutamate--homocysteine methyltransferase: Shewana3_3469.
  L-Selenomethionine <=> Methaneselenol. L-Selenomethionine + H2O <=> Methaneselenol + Ammonia + 2-Oxobutanoate (R04770, EC 4.4.1.11). Catalysed by methionine-gamma-lyase: Shewana3_2643.
  L-Selenomethionine <=> Selenomethionyl-tRNA(Met). ATP + L-Selenomethionine + tRNA(Met) <=> AMP + Diphosphate + Selenomethionyl-tRNA(Met) (R04773, EC 6.1.1.10). Catalysed by methionyl-tRNA synthetase: Shewana3_1760.
  L-Selenocysteine <=> L-Selenocystathionine. O-Succinyl-L-homoserine + L-Selenocysteine <=> L-Selenocystathionine + Succinate (R04946, EC 2.5.1.48). Catalysed by cystathionine gamma-synthase: Shewana3_3614.
  GA2 <=> Lactosylceramide. GA2 + H2O <=> Lactosylceramide + N-Acetyl-D-galactosamine (R03492, EC 3.2.1.52). Catalysed by hexosaminidase: Shewana3_3115.
  2',3'-Cyclic GMP <=> Guanosine 3'-phosphate. 2',3'-Cyclic GMP + H2O <=> Guanosine 3'-phosphate (R05135, EC 3.1.4.16). Catalysed by 2',3'-cyclic-nucleotide 2'-phosphodiesterase / 3'-nucleotidase: Shewana3_1585.
  Guanosine 3'-phosphate <=> Guanosine. Guanosine 3'-phosphate + H2O <=> Guanosine + Orthophosphate (R02148, EC 3.1.3.6). Catalysed by 2',3'-cyclic-nucleotide 2'-phosphodiesterase / 3'-nucleotidase: Shewana3_1585; 5'/3'-nucleotidase: Shewana3_1121.
  trans-3-Chloroallyl aldehyde <=> trans-3-Chloro-2-propene-1-ol. trans-3-Chloro-2-propene-1-ol + NAD+ <=> trans-3-Chloroallyl aldehyde + NADH + H+ (R05233, EC 1.1.1.1). Catalysed by S-(hydroxymethyl)glutathione dehydrogenase / alcohol dehydrogenase: Shewana3_1837; acetaldehyde dehydrogenase / alcohol dehydrogenase: Shewana3_1788; alcohol dehydrogenase: Shewana3_2938.
  cis-3-Chloroallyl aldehyde <=> cis-3-Chloro-2-propene-1-ol. cis-3-Chloro-2-propene-1-ol + NAD+ <=> cis-3-Chloroallyl aldehyde + NADH + H+ (R05234, EC 1.1.1.1). Catalysed by S-(hydroxymethyl)glutathione dehydrogenase / alcohol dehydrogenase: Shewana3_1837; acetaldehyde dehydrogenase / alcohol dehydrogenase: Shewana3_1788; alcohol dehydrogenase: Shewana3_2938.
  cis-2-Chloro-4-carboxymethylenebut-2-en-1,4-olide <=> 2-Chloromaleylacetate. cis-2-Chloro-4-carboxymethylenebut-2-en-1,4-olide + H2O <=> 2-Chloromaleylacetate (R05511, EC 3.1.1.45). Catalysed by carboxymethylenebutenolidase: Shewana3_3286, Shewana3_3320.
  Reduced riboflavin <=> Riboflavin. Reduced riboflavin + NADP+ <=> Riboflavin + NADPH + H+ (R05707, EC 1.5.1.41). Catalysed by NAD(P)H-flavin reductase: Shewana3_0505.
  L-Allothreonine <=> Glycine. L-Allothreonine <=> Glycine + Acetaldehyde (R06171, EC 4.1.2.48). Catalysed by threonine aldolase: Shewana3_1208.
  1-(1-Alkenyl)-sn-glycero-3-phosphoethanolamine <=> O-1-Alk-1-enyl-2-acyl-sn-glycero-3-phosphoethanolamine. O-1-Alk-1-enyl-2-acyl-sn-glycero-3-phosphoethanolamine + H2O <=> 1-(1-Alkenyl)-sn-glycero-3-phosphoethanolamine + Carboxylate (R07379, EC 3.1.1.4). Catalysed by phospholipase A1/A2: Shewana3_0861.
  4-Fluoromuconolactone <=> 2-Maleylacetate. 4-Fluoromuconolactone + H2O <=> 2-Maleylacetate + Hydrofluoric acid (R08121, EC 3.1.1.45). Catalysed by carboxymethylenebutenolidase: Shewana3_3286, Shewana3_3320.
  Reduced riboflavin <=> Riboflavin. Reduced riboflavin + NAD+ <=> Riboflavin + NADH + H+ (R09750, EC 1.5.1.41). Catalysed by NAD(P)H-flavin reductase: Shewana3_0505.
  (S)-2-Aminobutanoate <=> 2-Oxobutanoate. (S)-2-Aminobutanoate + 2-Oxoglutarate <=> 2-Oxobutanoate + L-Glutamate (R10991, EC 2.6.1.42). Catalysed by branched-chain amino acid aminotransferase: Shewana3_3830.
  (S)-2-Aminobutanoate <=> gamma-L-Glutamyl-L-2-aminobutyrate. ATP + L-Glutamate + (S)-2-Aminobutanoate <=> ADP + Orthophosphate + gamma-L-Glutamyl-L-2-aminobutyrate (R10993, EC 6.3.2.2). Catalysed by glutamate---cysteine ligase: Shewana3_3160.
  gamma-L-Glutamyl-L-2-aminobutyrate <=> Ophthalmate. ATP + gamma-L-Glutamyl-L-2-aminobutyrate + Glycine <=> ADP + Orthophosphate + Ophthalmate (R10994, EC 6.3.2.3). Catalysed by glutathione synthase: Shewana3_3445; glutathione synthase: Shewana3_2339.
  H. pylori KDO2-lipid IVA <=> Stearoyl-KDO2-lipid IVA. Octadecanoyl-[acyl-carrier protein] + H. pylori KDO2-lipid IVA <=> Stearoyl-KDO2-lipid IVA + Acyl-carrier protein (R12193, EC 2.3.1.-). Catalysed by Kdo2-lipid IVA lauroyltransferase/acyltransferase: Shewana3_0848.
  Acyl-[acyl-carrier protein] <=> Acyl phosphate. Acyl-[acyl-carrier protein] + Orthophosphate <=> Acyl phosphate + Acyl-carrier protein (R12240, EC 2.3.1.274). Catalysed by phosphate acyltransferase: Shewana3_2561.
  Acyl-[acyl-carrier protein] + Malonyl-[acyl-carrier protein] <=> 3-Oxoacyl-[acyl-carrier protein] + CO2 + Acyl-carrier protein (R02768, EC 2.3.1.179, 2.3.1.41). Catalysed by 3-oxoacyl-[acyl-carrier-protein] synthase I: Shewana3_0329, Shewana3_1475; 3-oxoacyl-[acyl-carrier-protein] synthase II: Shewana3_0326, Shewana3_2557.

Other genes on the map:
  Shewana3_2107: cytochrome c oxidase, cbb3-type, subunit I [K00404; EC 7.1.1.9]
  Shewana3_2108: cytochrome c oxidase, cbb3-type, subunit II [K00405]
  Shewana3_2110: cytochrome c oxidase, cbb3-type, subunit III [K00406]
  Shewana3_2109: Cbb3-type cytochrome oxidase component [K00407]
  Shewana3_0601: ubiquinol-cytochrome c reductase, iron-sulfur subunit [K00411; EC 7.1.1.8]
  Shewana3_0602: Cytochrome b/b6, N-terminal domain protein [K00412]
  Shewana3_0603: cytochrome c1 [K00413]
  Shewana3_1243: cyd operon protein YbgT [K00424; EC 7.1.1.7]
  Shewana3_0177: Delta-9 acyl-phospholipid desaturase [K00507; EC 1.14.19.1]
  Shewana3_4136: ATP synthase F0, A subunit [K02108]
  Shewana3_4134: ATP synthase F0, B subunit [K02109]
  Shewana3_4135: ATP synthase F0, C subunit [K02110]
  Shewana3_4132: ATP synthase F1, alpha subunit [K02111; EC 7.1.2.2, 7.2.2.1]
  Shewana3_4130: ATP synthase F1, beta subunit [K02112; EC 7.1.2.2, 7.2.2.1]
  Shewana3_4133: ATP synthase F1, delta subunit [K02113]
  Shewana3_4129: ATP synthase F1, epsilon subunit [K02114]
  Shewana3_4131: ATP synthase F1, gamma subunit [K02115]
  Shewana3_3993: cytochrome c oxidase assembly protein CtaG/Cox11 [K02258]
  Shewana3_3992: cytochrome c oxidase, subunit I [K02274; EC 7.1.1.9]
  Shewana3_3991: cytochrome c oxidase, subunit II [K02275; EC 7.1.1.9]
  Shewana3_3994: cytochrome c oxidase, subunit III [K02276; EC 7.1.1.9]
  Shewana3_4033: cytochrome c oxidase, subunit III [K02299]
  Shewana3_4034: cytochrome C oxidase subunit IV [K02300]
  Shewana3_1056: trimethylamine-N-oxide reductase c-type cytochrome TorC [K03532]
  Shewana3_1054: cytoplasmic chaperone TorD family protein [K03533]
  Shewana3_3749: peptidoglycan synthetase FtsI [K03587; EC 3.4.16.4]
  Shewana3_0858: monofunctional biosynthetic peptidoglycan transglycosylase [K03814; EC 2.4.99.28]
  Shewana3_3123: FAD-dependent pyridine nucleotide-disulphide oxidoreductase [K03885; EC 1.6.5.9]
  Shewana3_0623: penicillin-binding protein 1B [K05365; EC 2.4.99.28, 3.4.16.4]
  Shewana3_3900: penicillin-binding protein, 1A family [K05366; EC 2.4.99.28, 3.4.16.4]
  Shewana3_0995: peptidoglycan glycosyltransferase [K05515; EC 3.4.16.4]
  Shewana3_0991: penicillin-binding protein 6. Serine peptidase. MEROPS family S11 [K07258; EC 3.4.16.4]
  Shewana3_1985: D-alanyl-D-alanine carboxypeptidase/D-alanyl-D-alanine-endopeptidase [K07259; EC 3.4.16.4, 3.4.21.-]
  Shewana3_1066: Sterol-binding domain protein [K24843]

Name of this pathway: Metabolic pathways - Shewanella sp. ANA-3
KEGG pathway shn01100

Modules complete in this genome:
  Valine/isoleucine biosynthesis, pyruvate => valine / 2-oxobutanoate => isoleucine (M00019)
  Serine biosynthesis, glycerate-3P => serine (M00020)
  Cysteine biosynthesis, serine => cysteine (M00021)
  Shikimate pathway, phosphoenolpyruvate + erythrose-4P => chorismate (M00022)
  Tryptophan biosynthesis, chorismate => tryptophan (M00023)
  Phenylalanine biosynthesis, chorismate => phenylpyruvate => phenylalanine (M00024)
  Tyrosine biosynthesis, chorismate => HPP => tyrosine (M00025)
  Riboflavin biosynthesis, plants and bacteria, GTP => riboflavin/FMN/FAD (M00125)
  Tetrahydrofolate biosynthesis, GTP => THF (M00126)
  Histidine biosynthesis, PRPP => histidine (M00026)
  Thiamine biosynthesis, prokaryotes, AIR (+ DXP/tyrosine) => TMP/TPP (M00127)
  De novo purine biosynthesis, PRPP + glutamine => IMP (M00048)
  Adenine ribonucleotide biosynthesis, IMP => ADP,ATP (M00049)
  Guanine ribonucleotide biosynthesis, IMP => GDP,GTP (M00050)
  Pyrimidine ribonucleotide biosynthesis, UMP => UDP/UTP,CDP/CTP (M00052)
  Cytochrome c oxidase, cbb3-type (M00156)
  Deoxyribonucleotide biosynthesis, ADP/GDP/CDP/UDP => dATP/dGTP/dCTP/dUTP (M00053)
  Leucine degradation, leucine => acetoacetate + acetyl-CoA (M00036)
  beta-Oxidation, acyl-CoA synthesis (M00086)
  KDO2-lipid A biosynthesis, Raetz pathway, LpxL-LpxM type (M00060)
  CMP-KDO biosynthesis, ribulose-5P => CMP-KDO (M00063)
  C1-unit interconversion, prokaryotes (M00140)
  Cytochrome bd ubiquinol oxidase (M00153)
  Tyrosine degradation, tyrosine => homogentisate (M00044)
  Histidine degradation, histidine => N-formiminoglutamate => glutamate (M00045)
  Succinate dehydrogenase, prokaryotes (M00149)
  Citrate cycle, first carbon oxidation, oxaloacetate => 2-oxoglutarate (M00010)
  Citrate cycle, second carbon oxidation, 2-oxoglutarate => oxaloacetate (M00011)
  Glyoxylate cycle (M00012)
  Glycolysis, core module involving three-carbon compounds (M00002)
  Gluconeogenesis, oxaloacetate => fructose-6P (M00003)
  Pentose phosphate pathway (Pentose phosphate cycle) (M00004)
  PRPP biosynthesis, ribose-5P => PRPP (M00005)
  Pentose phosphate pathway, oxidative phase, glucose-6P => ribulose-5P (M00006)
  NAD biosynthesis, aspartate => quinolinate => NAD (M00115)
  Menaquinone biosynthesis, chorismate (+ polyprenyl-PP) => menaquinol (M00116)
  Ubiquinone biosynthesis, prokaryotes, chorismate (+ polyprenyl-PP) => ubiquinol (M00117)
  Glutathione biosynthesis, glutamate => glutathione (M00118)
  Pentose phosphate pathway, non-oxidative phase, fructose-6P => ribose-5P (M00007)
  Entner-Doudoroff pathway, glucose-6P => glyceraldehyde-3P + pyruvate (M00008)
  Citrate cycle (TCA cycle, Krebs cycle) (M00009)
  Proline biosynthesis, glutamate => proline (M00015)
  Lysine biosynthesis, succinyl-DAP pathway, aspartate => lysine (M00016)
  Methionine biosynthesis, aspartate => homoserine => methionine (M00017)
  Threonine biosynthesis, aspartate => homoserine => threonine (M00018)
  Coenzyme A biosynthesis, pantothenate => CoA (M00120)
  Heme biosynthesis, plants and bacteria, glutamate => heme (M00121)
  Cobalamin biosynthesis, cobyrinate a,c-diamide => cobalamin (M00122)
  Biotin biosynthesis, pimeloyl-ACP/CoA => biotin (M00123)
  Pyridoxal phosphate biosynthesis, erythrose-4P => pyridoxal-P (M00124)
  Assimilatory sulfate reduction, sulfate => H2S (M00176)
  Cytochrome bc1 complex respiratory unit (M00151)
  Cytochrome c oxidase, prokaryotes (M00155)
  Glycine cleavage system (M00621)
  Cytochrome o ubiquinol oxidase (M00417)
  Isoleucine biosynthesis, threonine => 2-oxobutanoate => isoleucine (M00570)
  F-type ATPase, prokaryotes and chloroplasts (M00157)
  Phosphate acetyltransferase-acetate kinase pathway, acetyl-CoA => acetate (M00579)
  Leucine biosynthesis, 2-oxoisovalerate => 2-oxoisocaproate (M00432)
  Fatty acid biosynthesis, elongation (M00083)
  CAM (Crassulacean acid metabolism), dark (M00168)
  Pyruvate oxidation, pyruvate => acetyl-CoA (M00307)
  beta-Oxidation (M00087)
  Phosphatidylethanolamine (PE) biosynthesis, PA => PS => PE (M00093)
  Arginine biosynthesis, ornithine => arginine (M00844)
  dTDP-L-Rha biosynthesis, Glc-1P => dTDP-L-Rha (M00793)
  Glycogen biosynthesis, glucose-1P => glycogen/starch (M00854)
  Lipoic acid biosynthesis, plants and bacteria, octanoyl-ACP => dihydrolipoyl-E2/H (M00881)
  Molybdenum cofactor biosynthesis, GTP => molybdenum cofactor (M00880)
  Pyrimidine deoxyribonucleotide biosynthesis, UDP => dTTP (M00938)
  Proline degradation, proline => glutamate (M00970)
  UDP-GlcNAc biosynthesis, prokaryotes, Fru-6P => UDP-GlcNAc (M00909)
  Ubiquinone biosynthesis, O2-independent, prokaryotes, chorismate (+ polyprenyl-PP) => ubiquinol (M00989)
  UDP-MurNAc biosynthesis, Fru-6P => UDP-MurNAc (M00995)
  UDP-GlcA/GalA biosynthesis, UDP-Glc => UDP-GlcA => UDP-GalA (M00999)
  UDP-MurNAc biosynthesis, anhMurNAc => UDP-MurNAc (M00996)
  Methylcitrate cycle (M00982)
